A KEGG organism pathway
Organism: Aquimarina sp. AD1 (Prokaryotes > Bacteria > Bacteroidota > Aquimarina)
The steps and any description are KEGG's general ones. This genome's genes are matched to them by orthology.

Reactions:
* Homogentisate => 4-Maleylacetoacetate. Homogentisate + Oxygen <=> 4-Maleylacetoacetate (R02519, EC 1.13.11.5). Catalysed by homogentisate 1,2-dioxygenase: D1815_15500.
* 4-Fumarylacetoacetate => Fumarate + Acetoacetate. Acetoacetate + Fumarate <=> 4-Fumarylacetoacetate + H2O (R01364, EC 3.7.1.2). Catalysed by fumarylacetoacetase: fahA (D1815_03325).
* Acrylamide => Acrylic acid. Acrylic acid + Ammonia <=> Acrylamide + H2O (R05551, EC 3.5.1.4). Catalysed by amidase: D1815_10165.
* 2-Phenylacetamide => Phenylacetic acid. 2-Phenylacetamide + H2O <=> Phenylacetic acid + Ammonia (R02540, EC 3.5.1.4). Catalysed by amidase: D1815_10165.
* Phenylacetonitrile => Phenylacetic acid. Phenylacetonitrile + 2 H2O <=> Phenylacetic acid + Ammonia (R07855, EC 3.5.5.1). Catalysed by nitrilase: D1815_14490.

This pathway is Styrene degradation - Aquimarina sp. AD1.
KEGG pathway aqa00643
Class: Metabolism > Xenobiotics biodegradation and metabolism
